Organism: Bos taurus
Category: Metabolite Pathway / Metabolic
Propagated by homology from SMP0034763

## Summary
A triglyceride (TG, triacylglycerol, TAG, or triacylglyceride) is an ester derived from glycerol and three fatty acids. Triglycerides are the main constituents of body fat in humans and other animals, as well as vegetable fat. They are also present in the blood to enable the bidirectional transference of adipose fat and blood glucose from the liver, and are a major component of human skin oils. (Wikipedia) De novo biosynthesis of triglycerides is also known as the phosphatidic acid pathway, and it is mainly associated with the liver and adipose tissue. All membrane-localized enzymes are coloured dark green in the image. First, dihydroxyacetone phosphate (or glycerone phosphate) from glycolysis is used by the cytosolic enzyme glycerol-3-phosphate dehydrogenase [NAD(+)] to synthesize sn-glycerol 3-phosphate. Second, the mitochondrial outer membrane enzyme glycerol-3-phosphate acyltransferase esterifies an acyl-group to the sn-1 position of sn-glycerol 3-phosphate to form 1-acyl-sn-glycerol 3-phosphate (lysophosphatidic acid or LPA). The next three steps are localized to the endoplasmic reticulum membrane. The enzyme 1-acyl-sn-glycerol-3-phosphate acyltransferase converts LPA into phosphatidic acid (1,2-diacyl-sn-glycerol 3-phosphate) by esterifying an acyl-group to the sn-2 position of the glycerol backbone. Next, magnesium-dependent phosphatidate phosphatase catalyzes the conversion of phosphatidic acid into diacylglycerol. Last, the enzyme diacylglycerol O-acyltransferase synthesizes triacylglycerol from diacylglycerol and a fatty acyl-CoA.

## Proteins
Glycerol-3-phosphate dehydrogenase [NAD(+)], cytoplasmic (GPD1, Q5EA88)

## Metabolites
Coenzyme A; DG(20:2(11Z,14Z)/22:1(13Z)/0:0); Dihomo-γ-Linolenoyl-CoA; Dihydroxyacetone phosphate; Eicosadienoyl-CoA; Erucoyl-CoA; Glycerol 3-phosphate; Hydrogen Ion; LysoPA(20:2(11Z,14Z)/0:0); NAD; NADH; PA(20:2(11Z,14Z)/22:1(13Z)); Phosphate; TG(20:2(11Z,14Z)/22:1(13Z)/20:3(8Z,11Z,14Z)); Water

## Reactions among these elements
1. Dihydroxyacetone phosphate + NADH => Glycerol 3-phosphate + NAD; catalyst: Glycerol-3-phosphate dehydrogenase [NAD(+)], cytoplasmic (GPD1)
2. Eicosadienoyl-CoA + Glycerol 3-phosphate => Coenzyme A + LysoPA(20:2(11Z,14Z)/0:0); catalyst: Glycerol-3-phosphate acyltransferase (GNPAT)
3. LysoPA(20:2(11Z,14Z)/0:0) + Erucoyl-CoA => Coenzyme A + PA(20:2(11Z,14Z)/22:1(13Z)); catalyst: 1-Acyl-sn-glycerol-3-phosphate acyltransferase (AGPAT1)
4. PA(20:2(11Z,14Z)/22:1(13Z)) + Water => DG(20:2(11Z,14Z)/22:1(13Z)/0:0) + Phosphate; catalyst: Phosphatidate phosphatase
5. DG(20:2(11Z,14Z)/22:1(13Z)/0:0) + Dihomo-γ-Linolenoyl-CoA => TG(20:2(11Z,14Z)/22:1(13Z)/20:3(8Z,11Z,14Z)) + Coenzyme A; catalyst: Diacylglycerol O-acyltransferase

## References
PMID 16305752, PMID 16276094, PMID 11860120, PMID 19393038, PMID 11827942, PMID 12077321

Pathway: De Novo Triacylglycerol Biosynthesis TG(20:2(11Z,14Z)/22:1(13Z)/20:3(8Z,11Z,14Z)) (SMP0160359, PW162028)